AGORA2 Bifidobacterium bifidum NCIMB 41171: Pyruvate metabolism
Organism: Bifidobacterium bifidum NCIMB 41171
13 reactions and 12 genes.

1. aldehyde dehydrogenase (aminoacetaldehyde, nad[c]), EC 1.2.1.3
   Aminoacetaldehyde + H2O + NAD+ <-> Glycine + 2 H+ + NADH  (cytosol)
   Genes: 398513.5.peg.1695

2. acetaldehyde dehydrogenase (acetylating), EC 1.2.1.10
   Acetaldehyde + CoA + NAD+ <-> Acetyl-CoA + H+ + NADH  (cytosol)
   Genes: 398513.5.peg.1508

3. Acetyl-CoA:carbon-dioxide ligase (ADP-forming), EC 6.4.1.2
   Acetyl-CoA + Carboxybiotin-carboxyl-carrier protein -> Holocarboxylase (biotin covalent bound to Lys residue of apoC) + Malonyl-CoA  (cytosol)
   Genes: 398513.5.peg.1437

4. phosphotransacetylase, EC 2.3.1.8
   Acetyl-CoA + phosphate <-> Acetyl phosphate + CoA  (cytosol)
   Genes: 398513.5.peg.205

5. acetate kinase, EC 2.7.2.1
   Acetate + ATP <-> Acetyl phosphate + ADP  (cytosol)
   Genes: 398513.5.peg.204

6. acylphosphatase (2), EC 3.6.1.7
   Acetyl phosphate + H2O -> Acetate + H+ + phosphate  (cytosol)
   Genes: 398513.5.peg.951

7. 2-Oxogluterate synthase, EC 1.2.4.2, 1.8.1.4, 2.3.1.61
   CO2 + NADH + Succinyl-CoA -> 2-Oxoglutarate + CoA + NAD+  (cytosol)
   Genes: 398513.5.peg.127

8. alcohol dehydrogenase (glycerol), EC 1.1.1.1
   D-Glyceraldehyde + H+ + NADH <-> Glycerol + NAD+  (cytosol)
   Genes: 398513.5.peg.1508

9. L-Lactate dehydrogenase, irreversible
   2 Ferricytochrome c + L-lactate -> 2 Ferrocytochrome C + 2 H+ + Pyruvate  (cytosol)
   Genes: 398513.5.peg.1201 or 398513.5.peg.457

10. pyruvate formate lyase, EC 2.3.1.54
   CoA + Pyruvate -> Acetyl-CoA + Formate  (cytosol)
   Genes: 398513.5.peg.659 and 398513.5.peg.660

11. L-Lactate dehydrogenase (ubiquinone), EC 1.1.2.3
   L-lactate + Ubiquinone-8 -> Pyruvate + Ubiquinol-8  (cytosol)
   Genes: 398513.5.peg.1201 or 398513.5.peg.457

12. L-Lactate dehydrogenase (menaquinone), EC 1.1.2.3
   L-lactate + Menaquinone 8 -> Menaquinol 8 + Pyruvate  (cytosol)
   Genes: 398513.5.peg.1201 or 398513.5.peg.457

13. phosphoenolpyruvate carboxylase, reversible, EC 4.1.1.31
   H+ + Oxaloacetate + phosphate <-> CO2 + H2O + Phosphoenolpyruvate  (cytosol)
   Genes: 398513.5.peg.1784

Genes: 398513.5.peg.1695, 398513.5.peg.1508, 398513.5.peg.1437, 398513.5.peg.204, 398513.5.peg.951, 398513.5.peg.127, 398513.5.peg.1201, 398513.5.peg.457, 398513.5.peg.659, 398513.5.peg.660, 398513.5.peg.1784, 398513.5.peg.205